One subsystem of BiGGr 562_19131, a genome-scale metabolic model of Escherichia coli (genome 562.19131): 38 reactions and 38 genes.
The model file names no subsystems; reactions are grouped by the subsystem or pathway that their identifiers have in BiGG, VMH, KEGG or MetaCyc, so a group may be only a fragment of its pathway.

- N(2)-acetyl-L-ornithine + water -> acetate + L-ornithinium(1+) in the cytosol. acetylornithine deacetylase (EC 3.5.1.14, 3.5.1.16), encoded by OLBINIAE_04825.
- carbamoyl phosphate(2-) + L-ornithinium(1+) <-> L-citrulline + hydron + hydrogenphosphate in the cytosol. ornithine carbamoyltransferase, encoded by OLBINIAE_04447 or OLBINIAE_04447.
- L-aspartate(1-) + ATP(4-) + L-citrulline -> adenosine 5'-monophosphate(2-) + (N(omega)-L-arginino)succinate(1-) + hydron + diphosphate(3-) in the cytosol. argininosuccinate synthase (EC 6.3.4.5), encoded by OLBINIAE_00574.
- (N(omega)-L-arginino)succinate(1-) <-> L-argininium(1+) + fumarate(2-) in the cytosol. argininosuccinate lyase (EC 4.3.2.1), encoded by OLBINIAE_04822.
- L-argininium(1+) + hydron -> agmatinium(2+) + carbon dioxide in the cytosol. arginine decarboxylase (EC 4.1.1.19), encoded by OLBINIAE_04661.
- agmatinium(2+) + water -> 1,4-butanediammonium + carbamimidic acid in the cytosol. agmatinase (EC 3.5.3.11), encoded by OLBINIAE_00908.
- 2-oxoglutarate(2-) + 1,4-butanediammonium -> 4-ammoniobutanal + L-glutamate(1-) in the cytosol. Putrescine Transaminase (EC 2.6.1.29, 2.6.1.82), encoded by OLBINIAE_00669.
- 4-ammoniobutanal + water + NAD(1-) -> gamma-aminobutyric acid + 2 hydron + NADH(2-) in the cytosol. Aminobutyraldehyde dehydrogenase (EC 1.2.1.-, 1.2.1.19, 1.2.1.3), encoded by OLBINIAE_02514.
- gamma-aminobutyric acid + 2-oxoglutarate(2-) -> L-glutamate(1-) + 4-oxobutanoate in the cytosol. 4-aminobutyrate transaminase (EC 2.6.1.19), encoded by OLBINIAE_01218 or OLBINIAE_02594.
- N(2)-acetyl-L-ornithine + 2-oxoglutarate(2-) <-> 2-acetamido-5-oxopentanoate + L-glutamate(1-) in the cytosol. acetylornithine transaminase (EC 2.6.1.11), encoded by OLBINIAE_02172 or OLBINIAE_00404 or OLBINIAE_01218 or OLBINIAE_02594.
- 2-acetamido-5-oxopentanoate + NADP(3-) + hydrogenphosphate <-> N-acetyl-L-gamma-glutamyl phosphate(3-) + hydron + NADPH(4-) in the cytosol. N-acetyl-g-glutamyl-phosphate reductase (EC 1.2.1.38), encoded by OLBINIAE_04824.
- L-gamma-glutamyl phosphate(2-) + hydron + NADPH(4-) -> L-glutamic 5-semialdehyde zwitterion + NADP(3-) + hydrogenphosphate in the cytosol. glutamate-5-semialdehyde dehydrogenase (EC 1.2.1.41), encoded by OLBINIAE_03882.
- L-glutamic 5-semialdehyde zwitterion -> (S)-1-pyrroline-5-carboxylate + water + hydron in the cytosol. L-glutamate 5-semialdehyde dehydratase (spontaneous), spontaneous (no gene).
- (S)-S-adenosyl-L-methionine + hydron -> S-adenosylmethioninaminium + carbon dioxide in the cytosol. adenosylmethionine decarboxylase (EC 4.1.1.50), encoded by OLBINIAE_04074.
- S-adenosylmethioninaminium + 1,4-butanediammonium -> 5'-S-methyl-5'-thioadenosine + hydron + spermidine(3+) in the cytosol. spermidine synthase (EC 2.5.1.16), encoded by OLBINIAE_04073.
- 5'-S-methyl-5'-thioadenosine + water -> S-methyl-5-thio-D-ribofuranose + adenine in the cytosol. methylthioadenosine nucleosidase (EC 3.2.2.16, 3.2.2.9), encoded by OLBINIAE_04035.
- (S)-1-pyrroline-5-carboxylate + 2 hydron + NADPH(4-) -> NADP(3-) + L-proline in the cytosol. pyrroline-5-carboxylate reductase (EC 1.5.1.2), encoded by OLBINIAE_03771.
- water + NADP(3-) + 4-oxobutanoate -> 2 hydron + NADPH(4-) + succinate(2-) in the cytosol. succinate-semialdehyde dehydrogenase (NADP) (EC 1.2.1.16, 1.2.1.79), encoded by OLBINIAE_02414 or OLBINIAE_01219.
- 2 water + 2 hydron + N(2)-(3-carboxylatopropionyl)-L-arginine(1-) -> carbon dioxide + 2 ammonium + N(2)-succinyl-L-ornithinate(1-) in the cytosol. Succinylarginine dihydrolase (EC 3.5.3.23), encoded by OLBINIAE_02175.
- 2-oxoglutarate(2-) + N(2)-succinyl-L-ornithinate(1-) -> L-glutamate(1-) + N-succinyl-L-glutamic 5-semialdehyde(2-) in the cytosol. Succinylornithine transaminase (EC 2.6.1.81), encoded by OLBINIAE_02172.
- ATP(4-) + L-glutamate(1-) -> ADP(3-) + L-gamma-glutamyl phosphate(2-) in the cytosol. glutamate 5-kinase (EC 2.7.2.11), encoded by OLBINIAE_03883.
- acetyl-CoA(4-) + L-glutamate(1-) -> N-acetyl-L-glutamate(2-) + coenzyme A(4-) + hydron in the cytosol. N-acetylglutamate synthase (EC 2.3.1.1), encoded by OLBINIAE_01052.
- N-acetyl-L-glutamate(2-) + ATP(4-) -> N-acetyl-L-gamma-glutamyl phosphate(3-) + ADP(3-) in the cytosol. acetylglutamate kinase (EC 2.7.2.8), encoded by OLBINIAE_04823.
- hydron + L-ornithinium(1+) -> carbon dioxide + 1,4-butanediammonium in the cytosol. Ornithine Decarboxylase (EC 4.1.1.17), encoded by OLBINIAE_00878.
- water + NAD(1-) + N-succinyl-L-glutamic 5-semialdehyde(2-) -> 2 hydron + NADH(2-) + N-(3-carboxylatopropanoyl)-L-glutamate(3-) in the cytosol. Succinylglutamic semialdehyde dehydrogenase (EC 1.2.1.71), encoded by OLBINIAE_02174.
- water + N-(3-carboxylatopropanoyl)-L-glutamate(3-) -> L-glutamate(1-) + succinate(2-) in the cytosol. Succinylglutamate desuccinylase (EC 3.5.1.96), encoded by OLBINIAE_02176.
- L-proline + ubiquinone-8 -> (S)-1-pyrroline-5-carboxylate + hydron + ubiquinol-8 in the cytosol. Proline dehydrogenase (q8), encoded by OLBINIAE_03005.
- (S)-1-pyrroline-5-carboxylate + 2 water + NAD(1-) -> L-glutamate(1-) + hydron + NADH(2-) in the cytosol. 1-pyrroline-5-carboxylate dehydrogenase (EC 1.2.1.88, 1.5.1.12), encoded by OLBINIAE_03005.
- ATP(4-) + glutathionate(1-) + spermidine(3+) -> ADP(3-) + glutathionylspermidinium(2+) + hydron + hydrogenphosphate in the cytosol. Glutathionylspermidine synthetase (EC 6.3.1.8, 6.3.1.9), encoded by OLBINIAE_00751.
- glutathionylspermidinium(2+) + water -> glutathionate(1-) + spermidine(3+) in the cytosol. Glutathionylspermidine amidase (EC 3.5.1.-, 3.5.1.78), encoded by OLBINIAE_00751.
- acetyl-CoA(4-) + spermidine(3+) -> N(1)-acetylspermidinium(2+) + coenzyme A(4-) + hydron in the cytosol. Spermidine acetyltransferase (EC 2.3.1.57), encoded by OLBINIAE_02338.
- acetyl-CoA(4-) + spermidine(3+) -> coenzyme A(4-) + hydron + N(8)-acetylspermidinium(2+) in the cytosol. Spermidine acetyltransferase (N8) (EC 2.3.1.57, 2.6.1.29), encoded by OLBINIAE_02338.
- cadaverine(2+) + S-adenosylmethioninaminium -> 5'-S-methyl-5'-thioadenosine + hydron + aminopropylcadaverine(3+) in the cytosol. aminopropylcadaverine synthase (EC 2.5.1, 2.5.1.16), encoded by OLBINIAE_04073.
- water + NAD(1-) + 4-oxobutanoate -> 2 hydron + NADH(2-) + succinate(2-) in the cytosol. succinate-semialdehyde dehydrogenase (NAD) (EC 1.2.1.16, 1.2.1.24), encoded by OLBINIAE_02414.
- L-argininium(1+) + succinyl-CoA(5-) -> coenzyme A(4-) + hydron + N(2)-(3-carboxylatopropionyl)-L-arginine(1-) in the cytosol. Arginine succinyltransferase (EC 2.3.1.109), encoded by OLBINIAE_02173.
- 2 ATP(4-) + L-glutamine + water + hydrogencarbonate -> 2 ADP(3-) + carbamoyl phosphate(2-) + L-glutamate(1-) + 2 hydron + hydrogenphosphate in the cytosol. carbamoyl-phosphate synthase (glutamine-hydrolysing) (EC 6.3.5.5), encoded by OLBINIAE_04159 and OLBINIAE_04158.
- L-argininium(1+) + hydron -> agmatinium(2+) + carbon dioxide in the periplasm. arginine decarboxylase (EC 4.1.1.19), encoded by OLBINIAE_00906.
- water + L-prolinylglycine zwitterion -> glycine + L-proline in the cytosol. aminopeptidase (pro-gly), encoded by OLBINIAE_01352 or OLBINIAE_03074 or OLBINIAE_04441 or OLBINIAE_03888.

Genes: OLBINIAE_03882, OLBINIAE_00669, OLBINIAE_01218, OLBINIAE_02594, OLBINIAE_02414, OLBINIAE_04074, OLBINIAE_00908, OLBINIAE_04661, OLBINIAE_00574, OLBINIAE_04824, OLBINIAE_04073, OLBINIAE_04825, OLBINIAE_02173, OLBINIAE_02176, OLBINIAE_00751, OLBINIAE_03005, OLBINIAE_02338, OLBINIAE_03771, OLBINIAE_04447, OLBINIAE_02172, OLBINIAE_02174, OLBINIAE_00404, OLBINIAE_04822, OLBINIAE_04159, OLBINIAE_04158, OLBINIAE_03883, OLBINIAE_01219, OLBINIAE_00906, OLBINIAE_04823, OLBINIAE_02175, OLBINIAE_02514, OLBINIAE_04035, OLBINIAE_01052, OLBINIAE_00878, OLBINIAE_01352, OLBINIAE_03074, OLBINIAE_04441, OLBINIAE_03888

Subsystem: Arginine and proline metabolism